unknown_taxon_SEED_model (freiburgermsu/CommScores): Pantothenate and CoA biosynthesis
Organism: an organism or community that the file does not name
14 reactions and 20 genes.
The model file names no subsystems; reactions are grouped by the subsystem or pathway that their identifiers have in BiGG, VMH, KEGG or MetaCyc, so a group may be only a fragment of its pathway.

1. ATP:pantothenate 4'-phosphotransferase, EC 2.7.1.33
   ATP + PAN -> ADP + H+ + 4-phosphopantothenate  (cytosol)
   Genes: LA_S10_assembly.RAST.CDS.3239 or LA_S10_assembly.RAST.CDS.3239_mRNA

2. 4 Phosphopantothenate L cysteine ligase, EC 6.3.2.5
   CTP + L-Cysteine + 4-phosphopantothenate -> PPi + CMP + 2 H+ + (R)-4'-Phosphopantothenoyl-L-cysteine  (cytosol)
   Genes: LA_S10_assembly.RAST.CDS.3329

3. N-[(R)-4'-Phosphopantothenoyl]-L-cysteine carboxy-lyase, EC 4.1.1.36
   H+ + (R)-4'-Phosphopantothenoyl-L-cysteine -> CO2 + Phosphopantetheine  (cytosol)
   Genes: LA_S10_assembly.RAST.CDS.3329

4. ATP:pantetheine-4'-phosphate adenylyltransferase, EC 2.7.7.3
   ATP + Phosphopantetheine -> PPi + Dephospho-CoA  (cytosol)
   Genes: LA_S10_assembly.RAST.CDS.3324 or LA_S10_assembly.RAST.CDS.3324_mRNA

5. ATP:dephospho-CoA 3'-phosphotransferase, EC 2.7.1.24
   ATP + Dephospho-CoA -> ADP + CoA + H+  (cytosol)
   Genes: LA_S10_assembly.RAST.CDS.1938 or LA_S10_assembly.RAST.CDS.1938_mRNA

6. 4 Phosphopantothenate L cysteine ligase, EC 6.3.2.5, 6.3.2.51
   ATP + L-Cysteine + 4-phosphopantothenate -> PPi + AMP + 2 H+ + (R)-4'-Phosphopantothenoyl-L-cysteine  (cytosol)
   Genes: LA_S10_assembly.RAST.CDS.3329

7. ATP:pantothenate 4'-phosphotransferase, EC 2.7.1.33
   ATP + N-Pantothenoylcysteine -> ADP + H+ + (R)-4'-Phosphopantothenoyl-L-cysteine  (cytosol)
   Genes: LA_S10_assembly.RAST.CDS.3239 or LA_S10_assembly.RAST.CDS.3239_mRNA

8. Pantoate NADP plus 2 oxidoreductase, EC 1.1.1.169
   NADP + Pantoate <-> NADPH + H+ + 2-Dehydropantoate  (cytosol)
   Genes: LA_S10_assembly.RAST.CDS.1096 or LA_S10_assembly.RAST.CDS.1096_mRNA or LA_S10_assembly.RAST.CDS.1647 or LA_S10_assembly.RAST.CDS.1647_mRNA

9. 5 10 Methylenetetrahydrofolate 3 methyl 2 oxobutanoate hydroxymethyltransferase, EC 2.1.2.11
   H2O + 3-Methyl-2-oxobutanoate + 5-10-Methylenetetrahydrofolate <-> Tetrahydrofolate + 2-Dehydropantoate  (cytosol)
   Genes: LA_S10_assembly.RAST.CDS.1905 or LA_S10_assembly.RAST.CDS.1905_mRNA

10. ATP:pantothenate 4'-phosphotransferase, EC 2.7.1.33, 2.7.1.34
   ATP + Pantetheine -> ADP + H+ + Phosphopantetheine  (cytosol)
   Genes: LA_S10_assembly.RAST.CDS.3239 or LA_S10_assembly.RAST.CDS.3239_mRNA

11. 2,3-Dihydroxy-3-methylbutanoate:NADP+ oxidoreductase (isomerizing), EC 1.1.1.86
   NADPH + H+ + ALCTT <-> NADP + 2,3-Dihydroxy-isovalerate  (cytosol)
   Genes: LA_S10_assembly.RAST.CDS.3893

12. 2,3-Dihydroxy-3-methylbutanoate hydro-lyase, EC 4.2.1.9
   2,3-Dihydroxy-isovalerate -> H2O + 3-Methyl-2-oxobutanoate  (cytosol)
   Genes: LA_S10_assembly.RAST.CDS.3890 or LA_S10_assembly.RAST.CDS.3890_mRNA

13. [Acyl-carrier-protein] 4'-pantetheine-phosphohydrolase, EC 3.1.4.14
   H2O + ACP -> 2 H+ + Phosphopantetheine + apo-ACP  (cytosol)
   Genes: LA_S10_assembly.RAST.CDS.1115 or LA_S10_assembly.RAST.CDS.1115_mRNA

14. CoA:apo-[acyl-carrier-protein] pantetheinephosphotransferase, EC 2.7.8.-, 2.7.8.7
   CoA + apo-ACP <-> Adenosine 3-5-bisphosphate + ACP  (cytosol)
   Genes: LA_S10_assembly.RAST.CDS.2574 or LA_S10_assembly.RAST.CDS.2574_mRNA